# One carbon pool by folate - Vibrio vulnificus MO6-24/O
KEGG pathway vvm00670
Organism: Vibrio vulnificus MO6-24/O (Prokaryotes > Bacteria > other Gammaproteobacteria > Vibrio)
Genes are placed on KEGG's reference pathway by orthology. The organism may not use every step.
Only part of this genome's gene assignments is listed here.
Class: Metabolism > Metabolism of cofactors and vitamins

C1-unit interconversion, prokaryotes (module M00140, complete in this genome):
(1) Tetrahydrofolate <=> 5,10-Methylenetetrahydrofolate. 5,10-Methylenetetrahydrofolate + Glycine + H2O <=> Tetrahydrofolate + L-Serine (R00945, EC 2.1.2.1). Catalysed by glycine hydroxymethyltransferase: VVMO6_02320, VVMO6_03687.
(2) 5,10-Methylenetetrahydrofolate <=> 5,10-Methenyltetrahydrofolate. 5,10-Methylenetetrahydrofolate + NADP+ <=> 5,10-Methenyltetrahydrofolate + NADPH (R01220, EC 1.5.1.5). Catalysed by methylenetetrahydrofolate dehydrogenase (NADP+) / methenyltetrahydrofolate cyclohydrolase: VVMO6_00904.
(3) 5,10-Methenyltetrahydrofolate <=> 10-Formyltetrahydrofolate. 5,10-Methenyltetrahydrofolate + H2O <=> 10-Formyltetrahydrofolate + H+ (R01655, EC 3.5.4.9). Catalysed by methylenetetrahydrofolate dehydrogenase (NADP+) / methenyltetrahydrofolate cyclohydrolase: VVMO6_00904.
(4) 10-Formyltetrahydrofolate <=> Tetrahydrofolate. Tetrahydrofolate + Formate + ATP <=> ADP + Orthophosphate + 10-Formyltetrahydrofolate (R00943, EC 6.3.4.3). Catalysed by formate--tetrahydrofolate ligase: VVMO6_03715.

Betaine biosynthesis, choline => betaine (module M00555, complete in this genome):
(1) Choline => Betaine aldehyde. Choline + Acceptor <=> Betaine aldehyde + Reduced acceptor (R01025, EC 1.1.99.1). Catalysed by choline dehydrogenase: VVMO6_03454.
(2) Betaine aldehyde => Betaine. Betaine aldehyde + NAD+ + H2O <=> Betaine + NADH + 2 H+ (R02565, EC 1.2.1.8). Catalysed by betaine-aldehyde dehydrogenase: VVMO6_03453. Alternatively: Betaine aldehyde + NADP+ + H2O <=> Betaine + NADPH + 2 H+ (R02566, EC 1.2.1.8). Catalysed by betaine-aldehyde dehydrogenase: VVMO6_03453.

Further reactions:
- L-Methionine => S-Adenosyl-L-methionine. Orthophosphate + Diphosphate + S-Adenosyl-L-methionine <=> ATP + L-Methionine + H2O (R00177, EC 2.5.1.6). Catalysed by S-adenosylmethionine synthetase: VVMO6_00444.
- 5-Methyltetrahydrofolate <=> Tetrahydrofolate. 5-Methyltetrahydrofolate + L-Homocysteine <=> Tetrahydrofolate + L-Methionine (R00946, EC 2.1.1.13). Catalysed by 5-methyltetrahydrofolate--homocysteine methyltransferase: VVMO6_00353.
- Tetrahydrofolate <=> 5,10-Methylenetetrahydrofolate. [Protein]-S8-aminomethyldihydrolipoyllysine + Tetrahydrofolate <=> Dihydrolipoylprotein + 5,10-Methylenetetrahydrofolate + Ammonia (R04125, EC 2.1.2.10). Catalysed by glycine cleavage system T protein (aminomethyltransferase): VVMO6_03690.
- 5,10-Methylenetetrahydrofolate <=> Dihydrofolate. dUMP + 5,10-Methylenetetrahydrofolate <=> Dihydrofolate + dTMP (R02101, EC 2.1.1.45). Catalysed by thymidylate synthase: VVMO6_02511.
- Dihydrofolate <=> Tetrahydrofolate. Tetrahydrofolate + NAD+ <=> Dihydrofolate + NADH + H+ (R00936, EC 1.5.1.3). Catalysed by dihydrofolate reductase: VVMO6_02662.
- Dihydrofolate <=> Tetrahydrofolate. Tetrahydrofolate + NADP+ <=> Dihydrofolate + NADPH + H+ (R00939, EC 1.5.1.3). Catalysed by dihydrofolate reductase: VVMO6_02662.
- 5,10-Methylenetetrahydrofolate <=> Tetrahydrofolate. 5,10-Methylenetetrahydrofolate + dUMP + NADPH + H+ <=> Tetrahydrofolate + dTMP + NADP+ (R06613, EC 2.1.1.148). Catalysed by thymidylate synthase (FAD): VVMO6_03564.
- 5,10-Methylenetetrahydrofolate => 5-Methyltetrahydrofolate. 5-Methyltetrahydrofolate + NAD+ <=> 5,10-Methylenetetrahydrofolate + NADH + H+ (R07168, EC 1.5.1.54). Catalysed by methylenetetrahydrofolate reductase (NADH): VVMO6_00307.
- 5,10-Methenyltetrahydrofolate => Folinic acid. Folinic acid <=> 5,10-Methenyltetrahydrofolate + H2O (R02300, EC 2.1.2.10). Catalysed by glycine cleavage system T protein (aminomethyltransferase): VVMO6_03690.
- Folinic acid => 5,10-Methenyltetrahydrofolate. ATP + Folinic acid + H+ <=> ADP + Orthophosphate + 5,10-Methenyltetrahydrofolate (R02301, EC 6.3.3.2). Catalysed by 5-formyltetrahydrofolate cyclo-ligase: VVMO6_00457.
- 5,10-Methenyltetrahydrofolate => Tetrahydrofolate. 5'-Phosphoribosylglycinamide + 5,10-Methenyltetrahydrofolate + H2O <=> 5'-Phosphoribosyl-N-formylglycinamide + Tetrahydrofolate (R04326, EC 2.1.2.2). Catalysed by phosphoribosylglycinamide formyltransferase 1: VVMO6_00783.
- 10-Formyltetrahydrofolate => Tetrahydrofolate. 10-Formyltetrahydrofolate + H2O <=> Formate + Tetrahydrofolate (R00944, EC 3.5.1.10). Catalysed by formyltetrahydrofolate deformylase: VVMO6_02180.
- 10-Formyltetrahydrofolate <=> Tetrahydrofolate. 10-Formyltetrahydrofolate + 5'-Phosphoribosylglycinamide <=> Tetrahydrofolate + 5'-Phosphoribosyl-N-formylglycinamide (R04325, EC 2.1.2.2). Catalysed by phosphoribosylglycinamide formyltransferase 1: VVMO6_00783.
- 10-Formyltetrahydrofolate <=> Tetrahydrofolate. 10-Formyltetrahydrofolate + 1-(5'-Phosphoribosyl)-5-amino-4-imidazolecarboxamide <=> Tetrahydrofolate + 1-(5'-Phosphoribosyl)-5-formamido-4-imidazolecarboxamide (R04560, EC 2.1.2.3). Catalysed by phosphoribosylaminoimidazolecarboxamide formyltransferase / IMP cyclohydrolase: VVMO6_00178.
- Folate => Tetrahydrofolate. Tetrahydrofolate + 2 NAD+ <=> Folate + 2 NADH + 2 H+ (R00937, EC 1.5.1.3). Catalysed by dihydrofolate reductase: VVMO6_02662.
- Folate => Tetrahydrofolate. Tetrahydrofolate + 2 NADP+ <=> Folate + 2 NADPH + 2 H+ (R00940, EC 1.5.1.3). Catalysed by dihydrofolate reductase: VVMO6_02662.
- Folate <=> Dihydrofolate. Dihydrofolate + NAD+ <=> Folate + NADH + H+ (R02235, EC 1.5.1.3). Catalysed by dihydrofolate reductase: VVMO6_02662.
- Folate <=> Dihydrofolate. Dihydrofolate + NADP+ <=> Folate + NADPH + H+ (R02236, EC 1.5.1.3). Catalysed by dihydrofolate reductase: VVMO6_02662.

Other genes on the map:
- VVMO6_03685: glycine dehydrogenase [decarboxylating] (glycine cleavage system P protein) [K00281; EC 1.4.4.2]
- VVMO6_00534: dihydrolipoamide dehydrogenase of pyruvate dehydrogenase complex [K00382; EC 1.8.1.4]
- VVMO6_03686: glycine cleavage system H protein [K02437]

Modules complete in this genome:
- Tetrahydrofolate biosynthesis, GTP => THF (M00126)
- C1-unit interconversion, prokaryotes (M00140)
- Betaine biosynthesis, choline => betaine (M00555)
- Glycine cleavage system (M00621)
